Threonine and Lysine Metabolism in an organism or community that the file does not name
Subsystem of E. coli iJR904 (bioasp/meneco-pp), a genome-scale metabolic model of an organism or community that the file does not name. It holds 13 reactions.
The model file names no subsystems; reactions are grouped by the subsystem or pathway that their identifiers have in BiGG, VMH, KEGG or MetaCyc, so a group may be only a fragment of its pathway.

1. L-allo-threonine dehydrogenase, EC 1.1.1.381
   athr-L + NADP+ <-> L-2-Amino-3-oxobutanoate + H+ + NADPH  (cytosol)

2. L-2-amino-3-oxobutanoate decarboxylation (spontaneous), EC 1.1.1.381
   L-2-Amino-3-oxobutanoate + H+ -> CO2 + Aminoacetone  (cytosol)

3. Homoserine dehydrogenase (NADPH), EC 1.1.1.3
   hom-L + NADP+ <-> H+ + NADPH + L-Aspartate 4-semialdehyde  (cytosol)

4. Aspartate-semialdehyde dehydrogenase, EC 1.2.1.11
   L-Aspartate 4-semialdehyde + NADP+ + Phosphate <-> H+ + NADPH + 4-Phospho-L-aspartate  (cytosol)

5. Dihydrodipicolinate synthase
   L-Aspartate 4-semialdehyde + Pyruvate -> 2,3-Dihydrodipicolinate + H+ + 2 H2O  (cytosol)

6. Dihydrodipicolinate reductase (NADPH), EC 1.3.1.26
   2,3-Dihydrodipicolinate + H+ + NADPH -> NADP+ + 2,3,4,5-Tetrahydrodipicolinate  (cytosol)

7. Tetrahydrodipicolinate succinylase, EC 2.3.1.117
   H2O + Succinyl-CoA + 2,3,4,5-Tetrahydrodipicolinate -> N-Succinyl-2-L-amino-6-oxoheptanedioate + CoA  (cytosol)

8. Succinyldiaminopimelate transaminase, EC 2.6.1.17
   2-Oxoglutarate + N-Succinyl-LL-2,6-diaminoheptanedioate <-> glu-L + N-Succinyl-2-L-amino-6-oxoheptanedioate  (cytosol)

9. Homoserine kinase, EC 2.7.1.39
   ATP C10H12N5O13P3 + hom-L -> ADP C10H12N5O10P2 + H+ + O-Phospho-L-homoserine  (cytosol)

10. Succinyl-diaminopimelate desuccinylase, EC 3.5.1.18
   H2O + N-Succinyl-LL-2,6-diaminoheptanedioate -> Succinate + 26dap-LL  (cytosol)

11. Diaminopimelate epimerase, EC 5.1.1.7
   26dap-LL <-> Meso-2,6-Diaminoheptanedioate  (cytosol)

12. Diaminopimelate decarboxylase, EC 4.1.1.20
   Meso-2,6-Diaminoheptanedioate + H+ -> CO2 + lys-L  (cytosol)

13. Lysine decarboxylase, EC 4.1.1.18
   H+ + lys-L -> CO2 + 1,5-Diaminopentane  (cytosol)